AGORA2 Escherichia coli O157 H7 str EC4115: Alanine and aspartate metabolism
Organism: Escherichia coli O157 H7 str EC4115
10 reactions and 12 genes.

1. Alanine Racemase (ALAR), EC 5.1.1.1
   L-alanine <=> D-alanine  (cytosol)
   Genes: 444450.8.1739.peg or 444450.8.5400.peg

2. D-alanine--D-alanine ligase (EC 6.3.2.4) (ALAALA)
   2 D-alanine + ATP => ADP + D-Alanyl-D-alanine + H+ + phosphate  (cytosol)

3. D-Amino acid dehydrogenase (DAAD), EC 1.4.99.1
   D-alanine + FAD + H2O => FADH2 + Ammonium + Pyruvate  (cytosol)
   Genes: ECH74115_RS08750

4. Argininosuccinate Lyase (ARGSL), EC 4.3.2.1
   N(omega)-(L-Arginino)succinate <=> L-arginine + Fumarate  (cytosol)
   Genes: 444450.8.1660_25.peg or 444450.8.5288_26.peg

5. Argininosuccinate Synthase (ARGSS), EC 6.3.4.5
   L-aspartate + ATP + L-citrulline => AMP + N(omega)-(L-Arginino)succinate + H+ + Diphosphate  (cytosol)
   Genes: 444450.8.4402_23.peg

6. Asparagine Synthase (Glutamine-Hydrolysing) (ASNS1), EC 6.3.5.4
   L-aspartate + ATP + L-glutamine + H2O => AMP + L-asparagine + L-glutamate + H+ + Diphosphate  (cytosol)
   Genes: 444450.8.862_11.peg

7. L-Asparagine Amidohydrolase / Cyanoamino Acid Metabolism / Nitrogen Metabolism Ec:3.5.1.1 Ec:3.5.1.38 (r0127)
   L-asparagine + H2O => L-aspartate + Ammonium  (cytosol)
   Genes: 444450.8.2526_16.peg or 444450.8.4177_15.peg

8. asparagine synthetase (ASNS2), EC 6.3.1.1
   L-aspartate + ATP + Ammonium => AMP + L-asparagine + H+ + Diphosphate  (cytosol)
   Genes: 444450.8.5067.peg

9. L-aspartase (ASPT), EC 4.3.1.1
   L-aspartate => Fumarate + Ammonium  (cytosol)
   Genes: ECH74115_RS28045

10. Aspartate Transaminase (ASPTA), EC 2.6.1.1
   2-Oxoglutarate + L-aspartate <=> L-glutamate + Oxaloacetate  (cytosol)
   Genes: 444450.8.1176.peg